Tyrosine metabolism in Saccharomyces cerevisiae S288C
Subsystem of DBVPG1373 (cdanielmachado/yeast_36_strains), a genome-scale metabolic model of Saccharomyces cerevisiae S288C. It holds 6 reactions and 2 genes.
The model file names no subsystems; reactions are grouped by the subsystem or pathway that their identifiers have in BiGG, VMH, KEGG or MetaCyc, so a group may be only a fragment of its pathway.

reaction | equation | compartment | EC | gene rule | PMID
4 Hydroxyphenylpyruvateoxygen oxidoreductase | 3-(4-Hydroxyphenyl)pyruvate + O2 → CO2 + Homogentisate | cytosol | 1.13.11.27 | - | -
Homogentisateoxygen 1 2 oxidoreductase  decyclizing | Homogentisate + O2 → 4 Maleylacetoacetate + H+ | cytosol | 1.13.11.5 | - | -
Maleylacetoacetate isomerase | 4 Maleylacetoacetate → 4 Fumarylacetoacetate | cytosol | 5.2.1.2 | - | -
Fumarylacetoacetase | 4 Fumarylacetoacetate + H2O → Acetoacetate + Fumarate + H+ | cytosol | 3.7.1.2 | - | -
Formaldehyde dehydrogenase | Formaldehyde + Reduced glutathione + NAD+ ⇌ S-Formylglutathione + H+ + NADH | cytosol | 1.1.1.284, 1.2.1.1 | SFA1 [YDL168W] | -
Tyrosine transaminase  irreversible  mitochondrial | 3-(4-Hydroxyphenyl)pyruvate + L-Glutamate → 2-Oxoglutarate + L-Tyrosine | mitochondria | 2.6.1.1, 2.6.1.5, 2.6.1.57 | AAT1 [YKL106W] | -

Genes: SFA1, AAT1